Organism: Bos taurus
Category: Metabolic

## Steps
1. NADH + Dihydroxyacetone phosphate + Hydrogen Ion => NAD + Glycerol 3-phosphate; enzyme: Glycerol-3-phosphate dehydrogenase [NAD(+)], cytoplasmic (GPD1)
2. Oleoyl-CoA + Glycerol 3-phosphate => Coenzyme A + LPA(18:1(9Z)/0:0); enzyme: Dihydroxyacetone phosphate acyltransferase (GNPAT)
3. Transport: LPA(18:1(9Z)/0:0) [Mitochondrial Outer Membrane] => LPA(18:1(9Z)/0:0) [Endoplasmic Reticulum Membrane]
4. LPA(18:1(9Z)/0:0) + Dihomo-gamma-Linolenoyl-CoA => Coenzyme A + PA(18:1(9Z)/20:3(8Z,11Z,14Z)); enzyme: 1-acyl-sn-glycerol-3-phosphate acyltransferase alpha (AGPAT1)
5. Water + PA(18:1(9Z)/20:3(8Z,11Z,14Z)) => DG(18:1(9Z)/20:3(8Z,11Z,14Z)/0:0) + Phosphate; enzyme: Lipin 1 (LPIN1)
6. DG(18:1(9Z)/20:3(8Z,11Z,14Z)/0:0) + Adrenoyl-CoA => Coenzyme A + TG(18:1(9Z)/20:3(8Z,11Z,14Z)/22:4(7Z,10Z,13Z,16Z)); enzyme: Diacylglycerol O-acyltransferase 1 (DGAT1)

## Linked pathways
Glycolysis via Dihydroxyacetone phosphate

## Proteins
Glycerol-3-phosphate dehydrogenase [NAD(+)], cytoplasmic (GPD1, Q5EA88); Dihydroxyacetone phosphate acyltransferase (GNPAT, A4IF87); Lipin 1 (LPIN1, E1BPE8); Diacylglycerol O-acyltransferase 1 (DGAT1, Q8MK44); 1-acyl-sn-glycerol-3-phosphate acyltransferase alpha (AGPAT1, Q95JH2)

## Metabolites
Adrenoyl-CoA; Coenzyme A; DG(18:1(9Z)/20:3(8Z,11Z,14Z)/0:0); Dihomo-gamma-Linolenoyl-CoA; Dihydroxyacetone phosphate; Glycerol 3-phosphate; Hydrogen Ion; LPA(18:1(9Z)/0:0); NAD; NADH; Oleoyl-CoA; PA(18:1(9Z)/20:3(8Z,11Z,14Z)); Phosphate; TG(18:1(9Z)/20:3(8Z,11Z,14Z)/22:4(7Z,10Z,13Z,16Z)); Water

## Description
A triglyceride (TG, triacylglycerol, TAG, or triacylglyceride) is an ester derived from glycerol and three fatty acids. Triglycerides are the main constituents of body fat in humans and other animals, as well as vegetable fat. They are also present in the blood to enable the bidirectional transference of adipose fat and blood glucose from the liver, and are a major component of human skin oils (Wikipedia). De novo biosynthesis of triglycerides is also known as the phosphatidic acid pathway, and it is mainly associated with the liver and adipose tissue. All membrane-localized enzymes are coloured dark green in the image. First, dihydroxyacetone phosphate (or glycerone phosphate) from glycolysis is used by the cytosolic enzyme glycerol-3-phosphate dehydrogenase [NAD(+)] to synthesize sn-glycerol 3-phosphate. Second, the mitochondrial outer membrane enzyme glycerol-3-phosphate acyltransferase esterifies an acyl-group to the sn-1 position of sn-glycerol 3-phosphate to form 1-acyl-sn-glycerol 3-phosphate (lysophosphatidic acid or LPA). The next three steps are localized to the endoplasmic reticulum membrane. The enzyme 1-acyl-sn-glycerol-3-phosphate acyltransferase converts LPA into phosphatidic acid (1,2-diacyl-sn-glycerol 3-phosphate) by esterifying an acyl-group to the sn-2 position of the glycerol backbone. Next, magnesium-dependent phosphatidate phosphatase catalyzes the conversion of phosphatidic acid into diacylglycerol. Last, the enzyme diacylglycerol O-acyltransferase synthesizes triacylglycerol from diacylglycerol and a fatty acyl-CoA.

Pathway: De Novo Triacylglycerol Biosynthesis TG(18:1(9Z)/20:3(8Z,11Z,14Z)/22:4(7Z,10Z,13Z,16Z)) (SMP0075296, PW076312)